Cardiolipin Biosynthesis CL(i-14:0/i-17:0/i-21:0/22:0) (PW477555)

Organism: Homo sapiens
Category: Metabolic

Description
Cardiolipin (CL) is an important component of the inner mitochondrial membrane where it constitutes about 20% of the total lipid composition. It is essential for the optimal function of numerous enzymes that are involved in mitochondrial energy metabolism (Wikipedia). Cardiolipin biosynthesis occurs mainly in the mitochondria, but there also exists an alternative synthesis route for CDP-diacylglycerol that takes place in the endoplasmic reticulum. This second route may supplement this pathway. All membrane-localized enzymes are coloured dark green in the image. First, dihydroxyacetone phosphate (or glycerone phosphate) from glycolysis is used by the cytosolic enzyme glycerol-3-phosphate dehydrogenase [NAD(+)] to synthesize sn-glycerol 3-phosphate. Second, the mitochondrial outer membrane enzyme glycerol-3-phosphate acyltransferase esterifies an acyl-group to the sn-1 position of sn-glycerol 3-phosphate to form 1-acyl-sn-glycerol 3-phosphate (lysophosphatidic acid or LPA). Third, the enzyme 1-acyl-sn-glycerol-3-phosphate acyltransferase converts LPA into phosphatidic acid (PA or 1,2-diacyl-sn-glycerol 3-phosphate) by esterifying an acyl-group to the sn-2 position of the glycerol backbone. PA is then transferred to the inner mitochondrial membrane to continue cardiolipin synthesis. Fourth, magnesium-dependent phosphatidate cytidylyltransferase catalyzes the conversion of PA into CDP-diacylglycerol. Fifth, CDP-diacylglycerol--glycerol-3-phosphate 3-phosphatidyltransferase synthesizes phosphatidylglycerophosphate (PGP). Sixth, phosphatidylglycerophosphatase and protein-tyrosine phosphatase dephosphorylates PGP to form phosphatidylglycerol (PG). Last, cardiolipin synthase catalyzes the synthesis of cardiolipin by transferring a phosphatidyl group from a second CDP-diacylglycerol to PG. It requires a divalent metal cation cofactor.

Proteins
Glycerol-3-phosphate dehydrogenase [NAD(+)], cytoplasmic (GPD1, P21695); 1-Acyl-sn-glycerol-3-phosphate acyltransferase epsilon (AGPAT5, Q9NUQ2); Phosphatidate cytidylyltransferase 2 (CDS2, O95674); CDP-diacylglycerol--glycerol-3-phosphate 3-phosphatidyltransferase, mitochondrial (PGS1, Q32NB8); Phosphatidylglycerophosphatase and protein-tyrosine phosphatase 1 (PTPMT1, Q8WUK0); Cardiolipin synthase (CRLS1, Q9UJA2); Glycerol-3-phosphate acyltransferase

Genes in the diagram
GPAM

Metabolites
CDP-DG(i-14:0/i-17:0); Coenzyme A; Cytidine monophosphate; Cytidine triphosphate; Dihydroxyacetone phosphate; Glycerol 3-phosphate; Hydrogen Ion; Isoheptadecanoyl-CoA; Isotetradecanoyl-CoA; LysoPA(i-14:0/0:0); NAD; NADH; PA(i-14:0/i-17:0); PG(16:0/16:0); PGP(i-14:0/i-17:0); Phosphate; Pyrophosphate; Water

Reactions among these elements
1. Dihydroxyacetone phosphate + NADH => Glycerol 3-phosphate + NAD; catalysed by Glycerol-3-phosphate dehydrogenase [NAD(+)], cytoplasmic (GPD1)
2. Isotetradecanoyl-CoA + Glycerol 3-phosphate => Coenzyme A + LysoPA(i-14:0/0:0); catalysed by Glycerol-3-phosphate acyltransferase (GPAM)
3. LysoPA(i-14:0/0:0) + Isoheptadecanoyl-CoA => PA(i-14:0/i-17:0) + Coenzyme A; catalysed by 1-Acyl-sn-glycerol-3-phosphate acyltransferase epsilon (AGPAT5)
4. Cytidine triphosphate + PA(i-14:0/i-17:0) => Pyrophosphate + CDP-DG(i-14:0/i-17:0); catalysed by Phosphatidate cytidylyltransferase 2 (CDS2)
5. CDP-DG(i-14:0/i-17:0) + Glycerol 3-phosphate => PGP(i-14:0/i-17:0) + Cytidine monophosphate; catalysed by CDP-diacylglycerol--glycerol-3-phosphate 3-phosphatidyltransferase, mitochondrial (PGS1)

References
PMID 16678169, PMID 21173190, PMID 22409430, PMID 16460752